Arginine and proline metabolism in Gardnerella vaginalis
Subsystem of 2702.518 (emmamglass/bacterialvaginosis_interactions), a genome-scale metabolic model of Gardnerella vaginalis. It holds 14 reactions and 12 genes.
The model file names no subsystems; reactions are grouped by the subsystem or pathway that their identifiers have in BiGG, VMH, KEGG or MetaCyc, so a group may be only a fragment of its pathway.
The model names genes by KEGG entries, such as lagg:B0E33_10030. These are probably homologs, not this organism's own genes.

reaction | equation | compartment | EC | gene rule | PMID
rxn38142_c: 4-Guanidinobutanamide amidohydrolase | 4-Guanidinobutanamide + H2O => 4-Guanidinobutanoate + NH3 | cytosol | 3.5.1.4 | lagg:B0E33_10030 or vei:Veis_0353 | -
rxn00471_c: L-Ornithine Ammonia-Lyase (Cyclizing; L-Proline-Forming) | Ornithine => L-Proline + NH3 | cytosol | 4.3.1.12 | car:cauri_1343 | -
rxn38909_c: 1-pyrroline-5-carboxylate reductase | NADP + L-Proline <=> 1-Pyrroline-5-carboxylate + NADPH + 2 H+ | cytosol | 1.5.1.2 | gvg:HMPREF0421_20704 | -
rxn38910_c: 1-pyrroline-5-carboxylate reductase | NAD + L-Proline <=> NADH + 2 H+ + 1-Pyrroline-5-carboxylate | cytosol | 1.5.1.2 | gvg:HMPREF0421_20704 | -
rxn00933_c: Proline Racemase | L-Proline => D-Proline | cytosol | 5.1.1.4 | hdi:HDIA_0807 | -
rxn30397_c: HPROa | trans-4-Hydroxy-L-proline + NAD <=> 3-Hydroxy-L-1-pyrroline-5-carboxylate + NADH + 2 H+ | cytosol | 1.5.1.2 | gvg:HMPREF0421_20704 | -
rxn30398_c: L-hydroxyproline dehydrogenase (NADP) | NADP + trans-4-Hydroxy-L-proline <=> NADPH + 2 H+ + 3-Hydroxy-L-1-pyrroline-5-carboxylate | cytosol | 1.5.1.2 | gvg:HMPREF0421_20704 | -
rxn31977_c: Ornithine Decarboxylase | Ornithine + H+ => CO2 + Putrescine | cytosol | 4.1.1.17 | nsh:GXM_10276 | -
rxn00855_c: Acetyl-Coa:Putrescine N-Acetyltransferase | Putrescine + Acetyl-CoA => N-Acetylputrescine + CoA + H+ | cytosol | 2.3.1.57 | frf:LO80_03075 | -
rxn32253_c: L-erythro-4-Hydroxyglutamate:2-oxoglutarate aminotransferase | (2S,4R)-2-amino-4-hydroxypentanedioate + 2-Oxoglutarate <=> (2R)-2-hydroxy-4-oxopentanedioate + L-Glutamate | cytosol | 2.6.1.1, 2.6.1.23 | gvh:HMPREF9231_1230 | -
rxn38123_c: ATP-L-glutamate 5-phosphotransferase | ATP + L-Glutamate <=> ADP + L-Glutamyl 5-phosphate | cytosol | 2.7.2.11 | gvh:HMPREF9231_1231 | -
rxn34567_c: Glutamate-5-Semialdehyde Dehydrogenase, Glyoxysome | L-Glutamyl 5-phosphate + NADPH + H+ => L-Glutamate5-semialdehyde + NADP + Phosphate | cytosol | 1.2.1.41 | gvh:HMPREF9231_0705 | -
rxn33610_c: Amino-Acid N-Acetyltransferase | Acetyl-CoA + L-Glutamate => N-Acetyl-L-glutamate + CoA + H+ | cytosol | 2.3.1.1 | cig:E7741_00380 | -
rxn05124_c: rxn05124 | gamma-L-Glutamylputrescine + H2O + O2 => gamma-glutamyl-gamma-butyraldehyde + H2O2 + NH3 | cytosol | 1.4.3.-, 1.4.3.M3 | bac:BamMC406_5161 | -